One subsystem of TBhypometabat3765Balanced (celawson87/reverseEcology), a genome-scale metabolic model of an organism or community that the file does not name: 3 reactions and 1 gene.

reaction | equation | compartment | EC | gene rule | PMID
D-Glucose-6-phosphate ketol-isomerase | D-glucose-6-phosphate <=> D-fructose-6-phosphate | cytoplasm | 5.3.1.9 | kb|g.250091.CDS.758 | -
beta-D-Glucose 6-phosphate ketol-isomerase | beta-D-Glucose 6-phosphate <=> D-fructose-6-phosphate | cytoplasm | 5.3.1.9 | kb|g.250091.CDS.758 | -
alpha-D-Glucose 6-phosphate ketol-isomerase | D-glucose-6-phosphate <=> beta-D-Glucose 6-phosphate | cytoplasm | 5.1.3.15, 5.3.1.9 | kb|g.250091.CDS.758 | -

Subsystem: Glycolysis and Gluconeogenesis, including Archaeal enzymes|Formaldehyde assimilation: Ribulose monophosphate pathway|Glycolysis and Gluconeogenesis|Sucrose Metabolism